Transport, Outer Membrane in an organism or community that the file does not name
Subsystem of gapfilled (petemeng/metagenomics-best-practices), a genome-scale metabolic model of an organism or community that the file does not name. It holds 11 reactions and 1 gene.
The model file names no subsystems; reactions are grouped by the subsystem or pathway that their identifiers have in BiGG, VMH, KEGG or MetaCyc, so a group may be only a fragment of its pathway.

1. 2-oxobutanoate transport via diffusion (extracellular to periplasm)
   2-Oxobutanoate [extracellular space] <=> 2-Oxobutanoate [periplasm]
   Genes: SGB_016__k141_53060_49
   MetaNetX MNXR94814

2. Arsenate transporter (extracellular to periplasm)
   Arsenate [extracellular space] <=> Arsenate [periplasm]
   Genes: SGB_016__k141_53060_49
   MetaNetX MNXR96076

3. Co transport via diffusion (extracellular to periplasm)
   Carbon monoxide [extracellular space] <=> Carbon monoxide [periplasm]
   Genes: none (spontaneous)
   MetaNetX MNXR96863

4. Guanine transport via diffusion (extracellular to periplasm)
   Guanine [extracellular space] <=> Guanine [periplasm]
   Genes: SGB_016__k141_53060_49
   MetaNetX MNXR100465

5. Nitrogen exchange, diffusion (extra-organism to periplasm)
   Nitrogen [extracellular space] <=> Nitrogen [periplasm]
   Genes: SGB_016__k141_53060_49
   MetaNetX MNXR101799

6. Oxalate:Formate antiporter (extracellular to periplasm)
   Oxalate [extracellular space] <=> Oxalate [periplasm]
   Genes: SGB_016__k141_53060_49
   MetaNetX MNXR102238

7. Propanol transport via diffusion (extracellular to periplasm)
   1-Propanol [extracellular space] <=> 1-Propanol [periplasm]
   Genes: SGB_016__k141_53060_49
   MetaNetX MNXR103125

8. Toluene  outer membrane porin transport
   Toluene [extracellular space] <=> Toluene [periplasm]
   Genes: SGB_016__k141_53060_49
   MetaNetX MNXR104917

Boundary reactions, extracellular space, leaves the system: Hexadecanoate (n-C16:0); Octadecenoate (n-C18:1); Tetradecanoate (n-C14:0).